Pathway: Biosynthesis of secondary metabolites - Cavenderia fasciculata (cellular slime mold) (part 2 of 2)
KEGG pathway dfa01110
Organism: Cavenderia fasciculata (cellular slime mold) (Eukaryotes > Protists > Amoebozoa > Dictyostelia)
Projected from a reference pathway through KEGG orthologs, so not all of it need apply to this organism.

Further reactions
L-Proline <=> (S)-1-Pyrroline-5-carboxylate. L-Proline + NAD+ <=> (S)-1-Pyrroline-5-carboxylate + NADH + H+ (R01248, EC 1.5.1.2). Catalysed by pyrroline-5-carboxylate reductase: DFA_08276.
L-Proline <=> (S)-1-Pyrroline-5-carboxylate. L-Proline + NADP+ <=> (S)-1-Pyrroline-5-carboxylate + NADPH + H+ (R01251, EC 1.5.1.2). Catalysed by pyrroline-5-carboxylate reductase: DFA_08276.
L-Proline <=> (S)-1-Pyrroline-5-carboxylate. L-Proline + Quinone <=> (S)-1-Pyrroline-5-carboxylate + Hydroquinone (R01253, EC 1.5.5.2). Catalysed by proline dehydrogenase: DFA_08999.
ATP + Glycerol <=> ADP + sn-Glycerol 3-phosphate (R00847, EC 2.7.1.30). Catalysed by glycerol kinase: DFA_07308.
Links 1-Acylglycerol and Glycerol. 1-Acylglycerol + H2O <=> Glycerol + Fatty acid (R01351, EC 3.1.1.23). Catalysed by acylglycerol lipase: DFA_03781.
Links D-Glyceraldehyde and D-Glycerate. D-Glyceraldehyde + NAD+ + H2O <=> D-Glycerate + NADH + H+ (R01752, EC 1.2.1.3). Catalysed by aldehyde dehydrogenase (NAD+): hydA, DFA_08266; aldehyde dehydrogenase family 7 member A1: DFA_02437.
Links Triacylglycerol and 1,2-Diacyl-sn-glycerol. Triacylglycerol + H2O <=> 1,2-Diacyl-sn-glycerol + Fatty acid (R02250, EC 3.1.1.3). Catalysed by triacylglycerol lipase: DFA_03075; gastric triacylglycerol lipase: DFA_03500, DFA_05730; TAG lipase / lysophosphatidylethanolamine acyltransferase: DFA_07976.
1,2-Diacyl-sn-glycerol <=> Phosphatidate. Phosphatidate + H2O <=> 1,2-Diacyl-sn-glycerol + Orthophosphate (R02239, EC 3.1.3.4). Catalysed by phosphatidate phosphatase LPIN: DFA_03681; diacylglycerol diphosphate phosphatase / phosphatidate phosphatase: DFA_09367.
Phosphatidylserine <=> Phosphatidylethanolamine. Phosphatidylserine <=> Phosphatidylethanolamine + CO2 (R02055, EC 4.1.1.65). Catalysed by phosphatidylserine decarboxylase: DFA_08606, DFA_08902, DFA_08963, DFA_10819.
Phosphatidylethanolamine <=> Phosphatidate. Phosphatidylethanolamine + H2O <=> Ethanolamine + Phosphatidate (R02051, EC 3.1.4.4). Catalysed by phospholipase D1/2: pldA (DFA_08300), pldB (DFA_08480), pldC (DFA_10706).
Phosphatidate <=> CDP-diacylglycerol. CTP + Phosphatidate <=> Diphosphate + CDP-diacylglycerol (R01799, EC 2.7.7.41). Catalysed by phosphatidate cytidylyltransferase: cdsA (DFA_02678).
Phosphatidylcholine <=> Phosphatidate. Phosphatidylcholine + H2O <=> Phosphatidate + Choline (R01310, EC 3.1.4.4). Catalysed by phospholipase D1/2: pldA, pldB, pldC.
Phosphatidate <=> 1-Acyl-sn-glycerol 3-phosphate. Phosphatidate + CoA <=> 1-Acyl-sn-glycerol 3-phosphate + Acyl-CoA (R02241, EC 2.3.1.51). Catalysed by lysocardiolipin and lysophospholipid acyltransferase: DFA_02184; lysophospholipid acyltransferase: DFA_08541.
Phosphatidylcholine <=> 1,2-Diacyl-sn-glycerol. Phosphatidylcholine + H2O <=> 1,2-Diacyl-sn-glycerol + Choline phosphate (R01312, EC 3.1.4.3). Catalysed by phospholipase C: DFA_00818.
1,2-Diacyl-sn-glycerol <=> Phosphatidate. ATP + 1,2-Diacyl-sn-glycerol <=> ADP + Phosphatidate (R02240, EC 2.7.1.107). Catalysed by diacylglycerol kinase (ATP): DFA_03807.
Links Triacylglycerol and 1,2-Diacyl-sn-glycerol. Triacylglycerol + CoA <=> 1,2-Diacyl-sn-glycerol + Acyl-CoA (R02251, EC 2.3.1.20). Catalysed by diacylglycerol O-acyltransferase 1: DFA_06763, DFA_11930.
Phosphatidylcholine <=> (9Z,12Z,15Z)-Octadecatrienoic acid. Phosphatidylcholine + H2O <=> 1-Acyl-sn-glycero-3-phosphocholine + (9Z,12Z,15Z)-Octadecatrienoic acid (R07859, EC 3.1.1.4). Catalysed by phospholipase B1, membrane-associated: DFA_12052.
Phosphatidylethanolamine <=> 1,2-Diacyl-sn-glycerol. Phosphatidylethanolamine + H2O <=> 1,2-Diacyl-sn-glycerol + Ethanolamine phosphate (R02052, EC 3.1.4.3). Catalysed by phospholipase C: DFA_00818.
Phosphatidylethanolamine <=> Phosphatidyl-N-methylethanolamine. S-Adenosyl-L-methionine + Phosphatidylethanolamine <=> S-Adenosyl-L-homocysteine + Phosphatidyl-N-methylethanolamine (R02056, EC 2.1.1.17). Catalysed by phosphatidylethanolamine/phosphatidyl-N-methylethanolamine N-methyltransferase: pemtB (DFA_01140), pemtA (DFA_05291); phosphatidylethanolamine N-methyltransferase: DFA_01224.
Phosphatidyl-N-methylethanolamine <=> Phosphatidyl-N-dimethylethanolamine. S-Adenosyl-L-methionine + Phosphatidyl-N-methylethanolamine <=> S-Adenosyl-L-homocysteine + Phosphatidyl-N-dimethylethanolamine (R03424, EC 2.1.1.71). Catalysed by phosphatidylethanolamine/phosphatidyl-N-methylethanolamine N-methyltransferase: pemtB, pemtA.
Phosphatidyl-N-dimethylethanolamine <=> Phosphatidylcholine. S-Adenosyl-L-methionine + Phosphatidyl-N-dimethylethanolamine <=> S-Adenosyl-L-homocysteine + Phosphatidylcholine (R01320, EC 2.1.1.71). Catalysed by phosphatidylethanolamine/phosphatidyl-N-methylethanolamine N-methyltransferase: pemtB, pemtA.
Phosphatidylethanolamine <=> 1,2-Diacyl-sn-glycerol. CDP-ethanolamine + 1,2-Diacyl-sn-glycerol <=> CMP + Phosphatidylethanolamine (R02057, EC 2.7.8.1). Catalysed by ethanolaminephosphotransferase: captD (DFA_03034), captC (DFA_04737), captA (DFA_08153), captB (DFA_11931).
Phosphatidylserine <=> Phosphatidylethanolamine. Phosphatidylethanolamine + L-Serine <=> Phosphatidylserine + Ethanolamine (R07376, EC 2.7.8.29). Catalysed by phosphatidylserine synthase 2: pssA (DFA_00831).
ADP <=> ATP. ATP + NDP <=> ADP + Nucleoside triphosphate (R00331, EC 2.7.4.6). Catalysed by nucleoside-diphosphate kinase: ndkC-2 (DFA_03434).
L-Ornithine <=> L-Glutamate 5-semialdehyde. L-Ornithine + 2-Oxoglutarate <=> L-Glutamate 5-semialdehyde + L-Glutamate (R00667, EC 2.6.1.13). Catalysed by ornithine--oxo-acid transaminase: oatA (DFA_10844).
L-Ornithine <=> Putrescine. L-Ornithine <=> Putrescine + CO2 (R00670, EC 4.1.1.17). Catalysed by ornithine decarboxylase: odc (DFA_03971).
S-Adenosylmethioninamine + Putrescine <=> Spermidine. S-Adenosylmethioninamine + Putrescine <=> 5'-Methylthioadenosine + Spermidine (R01920, EC 2.5.1.16). Catalysed by spermidine synthase: spsA (DFA_09781).
sn-Glycerol 3-phosphate <=> Glycerone phosphate. sn-Glycerol 3-phosphate + FAD <=> Glycerone phosphate + FADH2 (R00848, EC 1.1.5.3). Catalysed by glycerol-3-phosphate dehydrogenase: DFA_06584.
sn-Glycerol 3-phosphate <=> 1-Acyl-sn-glycerol 3-phosphate. sn-Glycerol 3-phosphate + Acyl-CoA <=> 1-Acyl-sn-glycerol 3-phosphate + CoA (R00851, EC 2.3.1.15). Catalysed by glycerol-3-phosphate O-acyltransferase 3/4: DFA_08454.
D-Ribulose 5-phosphate <=> D-Xylulose 5-phosphate (R01529, EC 5.1.3.1). Catalysed by ribulose-phosphate 3-epimerase: rpe (DFA_10893).
4-Hydroxy-3-polyprenylbenzoate <=> 3,4-Dihydroxy-5-polyprenylbenzoate. 4-Hydroxy-3-polyprenylbenzoate + 2 Reduced [2Fe-2S] ferredoxin + Oxygen + 2 H+ <=> 3,4-Dihydroxy-5-polyprenylbenzoate + 2 Oxidized [2Fe-2S] ferredoxin + H2O (R08770, EC 1.14.15.45). Catalysed by 4-hydroxy-3-polyprenylbenzoate 5-hydroxylase / 2-methoxy-6-polyprenylphenol 4-hydroxylase: coq6 (DFA_12089).
3,4-Dihydroxy-5-polyprenylbenzoate <=> 3-Methoxy-4-hydroxy-5-polyprenylbenzoate. 3,4-Dihydroxy-5-polyprenylbenzoate + S-Adenosyl-L-methionine <=> 3-Methoxy-4-hydroxy-5-polyprenylbenzoate + S-Adenosyl-L-homocysteine (R08771, EC 2.1.1.114). Catalysed by polyprenyldihydroxybenzoate methyltransferase / 3-demethylubiquinol 3-O-methyltransferase: coq3 (DFA_01836).
3-Methoxy-4-hydroxy-5-polyprenylbenzoate <=> 2-Polyprenyl-6-methoxyphenol. 3-Methoxy-4-hydroxy-5-polyprenylbenzoate <=> 2-Polyprenyl-6-methoxyphenol + CO2 (R08772, EC 4.1.1.130). Catalysed by 4-hydroxy-3-methoxy-5-polyprenylbenzoate decarboxylase: coq4 (DFA_00701).
2-Polyprenyl-6-methoxyphenol <=> 2-Polyprenyl-6-methoxy-1,4-benzoquinone. 2-Polyprenyl-6-methoxyphenol + Oxygen <=> 2-Polyprenyl-6-methoxy-1,4-benzoquinone + H2O (R08773, EC 1.14.13.-). Catalysed by 4-hydroxy-3-polyprenylbenzoate 5-hydroxylase / 2-methoxy-6-polyprenylphenol 4-hydroxylase: coq6.
2-Polyprenyl-6-methoxy-1,4-benzoquinone <=> 2-Polyprenyl-3-methyl-6-methoxy-1,4-benzoquinone. 2-Polyprenyl-6-methoxy-1,4-benzoquinone + S-Adenosyl-L-methionine <=> 2-Polyprenyl-3-methyl-6-methoxy-1,4-benzoquinone + S-Adenosyl-L-homocysteine (R08774). Catalysed by 2-methoxy-6-polyprenyl-1,4-benzoquinol methylase: coq5.
2-Polyprenyl-3-methyl-6-methoxy-1,4-benzoquinone <=> 2-Polyprenyl-3-methyl-5-hydroxy-6-methoxy-1,4-benzoquinone. 2-Polyprenyl-3-methyl-6-methoxy-1,4-benzoquinone + Reduced acceptor + Oxygen <=> 2-Polyprenyl-3-methyl-5-hydroxy-6-methoxy-1,4-benzoquinone + Acceptor + H2O (R08775, EC 1.14.13.-). Catalysed by 3-demethoxyubiquinol 3-hydroxylase: coq7.
2-Polyprenyl-3-methyl-5-hydroxy-6-methoxy-1,4-benzoquinone <=> Ubiquinone. 2-Polyprenyl-3-methyl-5-hydroxy-6-methoxy-1,4-benzoquinone + S-Adenosyl-L-methionine <=> Ubiquinone + S-Adenosyl-L-homocysteine (R08781, EC 2.1.1.64). Catalysed by polyprenyldihydroxybenzoate methyltransferase / 3-demethylubiquinol 3-O-methyltransferase: coq3.
2-Polyprenyl-3-methyl-6-methoxy-1,4-benzoquinone <=> 2-Polyprenyl-3-methyl-5-hydroxy-6-methoxy-1,4-benzoquinone. 2-Polyprenyl-3-methyl-6-methoxy-1,4-benzoquinone + NADH + Oxygen <=> 2-Polyprenyl-3-methyl-5-hydroxy-6-methoxy-1,4-benzoquinone + NAD+ + H2O (R13408, EC 1.14.13.253). Catalysed by 3-demethoxyubiquinone 3-hydroxylase (NADH): coq7.
D-Fructose 6-phosphate <=> D-Fructose 1,6-bisphosphate. ATP + D-Fructose 6-phosphate <=> ADP + D-Fructose 1,6-bisphosphate (R00756, EC 2.7.1.11). Catalysed by 6-phosphofructokinase 1: pfkA (DFA_01658).
D-Fructose 1,6-bisphosphate <=> Glycerone phosphate + D-Glyceraldehyde 3-phosphate (R01068, EC 4.1.2.13). Catalysed by fructose-bisphosphate aldolase, class I: fba (DFA_11720).
D-Glyceraldehyde 3-phosphate <=> Glycerone phosphate (R01015, EC 5.3.1.1). Catalysed by triosephosphate isomerase (TIM): tpiA (DFA_02226).
D-Glyceraldehyde 3-phosphate <=> 3-Phospho-D-glyceroyl phosphate. D-Glyceraldehyde 3-phosphate + Orthophosphate + NAD+ <=> 3-Phospho-D-glyceroyl phosphate + NADH + H+ (R01061, EC 1.2.1.12). Catalysed by glyceraldehyde 3-phosphate dehydrogenase (phosphorylating): gpdA (DFA_09984).
D-Glyceraldehyde 3-phosphate + D-Fructose 6-phosphate <=> D-Erythrose 4-phosphate + D-Xylulose 5-phosphate. D-Fructose 6-phosphate + D-Glyceraldehyde 3-phosphate <=> D-Erythrose 4-phosphate + D-Xylulose 5-phosphate (R01067, EC 2.2.1.1). Catalysed by transketolase: tkt-2 (DFA_01129).
D-Glyceraldehyde 3-phosphate + Sedoheptulose 7-phosphate <=> D-Xylulose 5-phosphate + D-Ribose 5-phosphate. Sedoheptulose 7-phosphate + D-Glyceraldehyde 3-phosphate <=> D-Ribose 5-phosphate + D-Xylulose 5-phosphate (R01641, EC 2.2.1.1). Catalysed by transketolase: tkt-2.
D-Ribose 5-phosphate <=> 5-Phospho-alpha-D-ribose 1-diphosphate. ATP + D-Ribose 5-phosphate <=> AMP + 5-Phospho-alpha-D-ribose 1-diphosphate (R01049, EC 2.7.6.1). Catalysed by ribose-phosphate pyrophosphokinase: prsA (DFA_04681), prsC (DFA_07014).
D-Ribose 5-phosphate <=> D-Ribulose 5-phosphate (R01056, EC 5.3.1.6). Catalysed by ribose 5-phosphate isomerase A: rpiA (DFA_04769).
D-Glyceraldehyde 3-phosphate + Sedoheptulose 7-phosphate <=> D-Erythrose 4-phosphate + D-Fructose 6-phosphate. Sedoheptulose 7-phosphate + D-Glyceraldehyde 3-phosphate <=> D-Erythrose 4-phosphate + D-Fructose 6-phosphate (R08575, EC 2.2.1.2). Catalysed by transaldolase: tal (DFA_08869).
D-Fructose 6-phosphate <=> D-Fructose 1,6-bisphosphate. D-Fructose 1,6-bisphosphate + H2O <=> D-Fructose 6-phosphate + Orthophosphate (R00762, EC 3.1.3.11). Catalysed by fructose-1,6-bisphosphatase I: fbp (DFA_05419).
L-2-Aminoadipate <=> 2-Oxoadipate. L-2-Aminoadipate + 2-Oxoglutarate <=> 2-Oxoadipate + L-Glutamate (R01939, EC 2.6.1.39). Catalysed by kynurenine/2-aminoadipate aminotransferase: DFA_03567.
2-Oxoadipate <=> Glutaryl-CoA. 2-Oxoadipate + CoA + NAD+ <=> Glutaryl-CoA + CO2 + NADH + H+ (R01933, EC 1.2.1.-). Catalysed by dihydrolipoyl dehydrogenase: lpd, DFA_06299; 2-oxoglutarate dehydrogenase E2 component (dihydrolipoamide succinyltransferase): odhB; 2-oxoadipate dehydrogenase E1 component: odhA (DFA_02482).
Glutaryl-CoA <=> Crotonoyl-CoA. Glutaryl-CoA + Electron-transferring flavoprotein <=> Crotonoyl-CoA + Reduced electron-transferring flavoprotein + CO2 (R02488, EC 1.3.8.6). Catalysed by glutaryl-CoA dehydrogenase: gcdh (DFA_09112).
L-2-Aminoadipate 6-semialdehyde <=> N6-(L-1,3-Dicarboxypropyl)-L-lysine. N6-(L-1,3-Dicarboxypropyl)-L-lysine + NAD+ + H2O <=> L-Glutamate + L-2-Aminoadipate 6-semialdehyde + NADH + H+ (R02313, EC 1.5.1.9). Catalysed by alpha-aminoadipic semialdehyde synthase: aass (DFA_03752).
N6-(L-1,3-Dicarboxypropyl)-L-lysine <=> L-Lysine. N6-(L-1,3-Dicarboxypropyl)-L-lysine + NADP+ + H2O <=> L-Lysine + 2-Oxoglutarate + NADPH + H+ (R00716, EC 1.5.1.8). Catalysed by alpha-aminoadipic semialdehyde synthase: aass.
L-2-Aminoadipate <=> L-2-Aminoadipate 6-semialdehyde. L-2-Aminoadipate 6-semialdehyde + NAD+ + H2O <=> L-2-Aminoadipate + NADH + H+ (R03102, EC 1.2.1.31). Catalysed by aldehyde dehydrogenase family 7 member A1: DFA_02437.
L-2-Aminoadipate <=> L-2-Aminoadipate 6-semialdehyde. L-2-Aminoadipate 6-semialdehyde + NADP+ + H2O <=> L-2-Aminoadipate + NADPH + H+ (R03103, EC 1.2.1.31). Catalysed by aldehyde dehydrogenase family 7 member A1: DFA_02437.
S-Adenosyl-L-methionine <=> S-Adenosylmethioninamine. S-Adenosyl-L-methionine + H+ <=> S-Adenosylmethioninamine + CO2 (R00178, EC 4.1.1.50). Catalysed by S-adenosylmethionine decarboxylase: amd1 (DFA_02484).
Propanoyl-CoA <=> (S)-Methylmalonyl-CoA. ATP + Propanoyl-CoA + HCO3- <=> ADP + Orthophosphate + (S)-Methylmalonyl-CoA (R01859, EC 6.4.1.3). Catalysed by propionyl-CoA carboxylase alpha subunit: pccA (DFA_03035); propionyl-CoA carboxylase beta subunit: pccB (DFA_02217).
Isocitrate <=> 2-Oxoglutarate. Isocitrate + NAD+ <=> 2-Oxoglutarate + CO2 + NADH + H+ (R00709, EC 1.1.1.41). Catalysed by isocitrate dehydrogenase (NAD+): idhA (DFA_05642), idhB (DFA_10000).
Isocitrate <=> Oxalosuccinate. Isocitrate + NADP+ <=> Oxalosuccinate + NADPH + H+ (R01899, EC 1.1.1.42). Catalysed by isocitrate dehydrogenase: idhC (DFA_01260), idhM (DFA_10787).
Oxalosuccinate <=> 2-Oxoglutarate. Oxalosuccinate <=> 2-Oxoglutarate + CO2 (R00268, EC 1.1.1.42). Catalysed by isocitrate dehydrogenase: idhC, idhM.
(S)-Malate <=> Fumarate. (S)-Malate <=> Fumarate + H2O (R01082, EC 4.2.1.2). Catalysed by fumarate hydratase, class II: fumH (DFA_10203).
D-Glucose 1-phosphate <=> ADP-glucose. ADP-glucose + H2O <=> AMP + D-Glucose 1-phosphate (R00951, EC 3.6.1.21). Catalysed by ADP-sugar diphosphatase: DFA_06098.
D-Glucose 1-phosphate <=> alpha-D-Glucose 6-phosphate (R00959, EC 5.4.2.2). Catalysed by phosphoglucomutase: pgmB (DFA_03821), pgmA (DFA_05075).
alpha-D-Glucose 6-phosphate <=> beta-D-Glucose 6-phosphate (R02739, EC 5.1.3.15, 5.3.1.9). Catalysed by glucose-6-phosphate 1-epimerase: DFA_00040; glucose-6-phosphate isomerase: gpi (DFA_02894).
beta-D-Glucose 6-phosphate <=> D-Glucono-1,5-lactone 6-phosphate. beta-D-Glucose 6-phosphate + NADP+ <=> D-Glucono-1,5-lactone 6-phosphate + NADPH + H+ (R02736, EC 1.1.1.363, 1.1.1.49). Catalysed by glucose-6-phosphate 1-dehydrogenase: g6pd-2 (DFA_07326).
D-Glucono-1,5-lactone 6-phosphate <=> 6-Phospho-D-gluconate. D-Glucono-1,5-lactone 6-phosphate + H2O <=> 6-Phospho-D-gluconate (R02035, EC 3.1.1.31). Catalysed by 6-phosphogluconolactonase: pgl (DFA_00519).
6-Phospho-D-gluconate <=> D-Ribulose 5-phosphate. 6-Phospho-D-gluconate + NADP+ <=> D-Ribulose 5-phosphate + CO2 + NADPH + H+ (R01528, EC 1.1.1.44). Catalysed by 6-phosphogluconate dehydrogenase: gnd (DFA_01352).
6-Phospho-D-gluconate <=> D-Ribulose 5-phosphate. 6-Phospho-D-gluconate + NAD+ <=> D-Ribulose 5-phosphate + CO2 + NADH + H+ (R10221, EC 1.1.1.343). Catalysed by 6-phosphogluconate dehydrogenase: gnd.
beta-D-Glucose 6-phosphate <=> D-Glucono-1,5-lactone 6-phosphate. beta-D-Glucose 6-phosphate + NAD+ <=> D-Glucono-1,5-lactone 6-phosphate + NADH + H+ (R10907, EC 1.1.1.363). Catalysed by glucose-6-phosphate 1-dehydrogenase: g6pd-2.
alpha-D-Glucose 6-phosphate <=> beta-D-Fructose 6-phosphate (R02740, EC 5.3.1.9). Catalysed by glucose-6-phosphate isomerase: gpi.
alpha-D-Glucose 6-phosphate <=> D-Fructose 6-phosphate (R13199, EC 5.3.1.9). Catalysed by glucose-6-phosphate isomerase: gpi.
D-Glucose 1-phosphate <=> D-Glucose 6-phosphate (R08639, EC 5.4.2.2). Catalysed by phosphoglucomutase: pgmB, pgmA.
D-Glucose 6-phosphate <=> D-Glucose. ATP + D-Glucose <=> ADP + D-Glucose 6-phosphate (R00299, EC 2.7.1.2). Catalysed by glucokinase: DFA_01476.
D-Glucose 6-phosphate <=> D-Fructose 6-phosphate (R00771, EC 5.3.1.9). Catalysed by glucose-6-phosphate isomerase: gpi.
D-Glucose 6-phosphate <=> 1D-myo-Inositol 3-phosphate (R07324, EC 5.5.1.4). Catalysed by myo-inositol-1-phosphate synthase: ino1 (DFA_00222).
1D-myo-Inositol 3-phosphate <=> myo-Inositol. 1D-myo-Inositol 3-phosphate + H2O <=> myo-Inositol + Orthophosphate (R01187, EC 3.1.3.25). Catalysed by inositol-phosphate phosphatase / L-galactose 1-phosphate phosphatase: impa1.
Starch <=> D-Glucose 1-phosphate. Starch + Orthophosphate <=> Amylose + D-Glucose 1-phosphate (R02111, EC 2.4.1.1). Catalysed by glycogen phosphorylase: glpD (DFA_02214), glpV (DFA_09144); 4-alpha-glucanotransferase: DFA_01299; glycogen debranching enzyme: agl (DFA_01273).
Starch <=> Maltose + Dextrin. Starch <=> Dextrin + Maltose (R02112, EC 3.2.1.1, 3.2.1.2). Catalysed by alpha-amylase: amyA (DFA_10059); beta-amylase: DFA_03928.
Maltodextrin <=> Maltose. Maltodextrin + H2O <=> Maltose (R11262, EC 3.2.1.1, 3.2.1.2). Catalysed by alpha-amylase: amyA; beta-amylase: DFA_03928.
alpha,alpha-Trehalose <=> D-Glucose. alpha,alpha-Trehalose + H2O <=> 2 D-Glucose (R00010, EC 3.2.1.28). Catalysed by alpha,alpha-trehalase: DFA_08929.
Succinate <=> Succinyl-CoA. GTP + Succinate + CoA <=> GDP + Orthophosphate + Succinyl-CoA (R00432, EC 6.2.1.4). Catalysed by succinyl-CoA synthetase alpha subunit: scsA (DFA_09906); succinyl-CoA synthetase beta subunit: scsB (DFA_06056), scsC (DFA_06269).
Succinate <=> Succinyl-CoA. ITP + Succinate + CoA <=> IDP + Orthophosphate + Succinyl-CoA (R00727, EC 6.2.1.4). Catalysed by succinyl-CoA synthetase alpha subunit: scsA; succinyl-CoA synthetase beta subunit: scsB, scsC.
Succinate <=> Fumarate. Quinone + Succinate <=> Hydroquinone + Fumarate (R02164, EC 1.3.5.1). Catalysed by succinate dehydrogenase (ubiquinone) flavoprotein subunit: sdhA (DFA_01593); succinate dehydrogenase (ubiquinone) cytochrome b560 subunit: sdhC (DFA_02826); succinate dehydrogenase (ubiquinone) membrane anchor subunit: sdhD (DFA_05926).
L-Threonine <=> 2-Oxobutanoate. L-Threonine <=> 2-Oxobutanoate + Ammonia (R00996, EC 4.3.1.19). Catalysed by threonine dehydratase: DFA_09759; L-serine/L-threonine ammonia-lyase: sds.
dTDP-L-rhamnose <=> dTDP-4-oxo-6-deoxy-D-glucose. dTDP-L-rhamnose + NADP+ <=> dTDP-4-oxo-6-deoxy-D-glucose + NADPH + H+ (R08935, EC 1.1.1.-). Catalysed by 3,5-epimerase/4-reductase: DFA_11698.
Fe-coproporphyrin III <=> Coproporphyrin III. Fe-coproporphyrin III + 2 H+ <=> Coproporphyrin III + Fe2+ (R11329, EC 4.99.1.9). Catalysed by protoporphyrin/coproporphyrin ferrochelatase: hemH.
Aminofructose 6-phosphate <=> Iminoerythrose 4-phosphate. Aminofructose 6-phosphate + D-Ribose 5-phosphate <=> Iminoerythrose 4-phosphate + Sedoheptulose 7-phosphate (R06590, EC 2.2.1.1). Catalysed by transketolase: tkt-2.
AMP <=> ADP. ATP + AMP <=> 2 ADP (R00127, EC 2.7.4.3). Catalysed by adenylate kinase: adkA (DFA_02170), adkB (DFA_12297); adenylate kinase: DFA_00821.
AMP <=> IMP. AMP + H2O <=> IMP + Ammonia (R00181, EC 3.5.4.6). Catalysed by AMP deaminase: amdA (DFA_01328).
IMP <=> 1-(5'-Phosphoribosyl)-5-formamido-4-imidazolecarboxamide. IMP + H2O <=> 1-(5'-Phosphoribosyl)-5-formamido-4-imidazolecarboxamide (R01127, EC 3.5.4.10). Catalysed by phosphoribosylaminoimidazolecarboxamide formyltransferase / IMP cyclohydrolase: purH (DFA_05080).
Xanthosine 5'-phosphate <=> Xanthine. Xanthosine 5'-phosphate + Diphosphate <=> Xanthine + 5-Phospho-alpha-D-ribose 1-diphosphate (R02142, EC 2.4.2.8). Catalysed by hypoxanthine phosphoribosyltransferase: hprT (DFA_02276).
Xanthosine 5'-phosphate <=> Xanthosine. Xanthosine 5'-phosphate + H2O <=> Xanthosine + Orthophosphate (R02719, EC 3.1.3.5). Catalysed by 5'-nucleotidase: DFA_04056.
L-Asparagine <=> L-Aspartate. L-Asparagine + H2O <=> L-Aspartate + Ammonia (R00485, EC 3.5.1.1). Catalysed by L-asparaginase: aspA (DFA_06150); L-asparaginase / beta-aspartyl-peptidase: DFA_05227.
Sulfate <=> Adenylyl sulfate. ATP + Sulfate <=> Diphosphate + Adenylyl sulfate (R00529, EC 2.7.7.4). Catalysed by sulfate adenylyltransferase: DFA_07494.
L-Asparagine <=> L-Aspartate. ATP + L-Aspartate + L-Glutamine + H2O <=> AMP + Diphosphate + L-Asparagine + L-Glutamate (R00578, EC 6.3.5.4). Catalysed by asparagine synthase (glutamine-hydrolysing): asns (DFA_04571).
N-Acetylornithine <=> L-Ornithine. N-Acetylornithine + H2O <=> Acetate + L-Ornithine (R00669, EC 3.5.1.14, 3.5.1.16). Catalysed by acetylornithine deacetylase: argE (DFA_04490); aminoacylase: acy1 (DFA_03140).
Ethanol <=> Acetaldehyde. Ethanol + NAD+ <=> Acetaldehyde + NADH + H+ (R00754, EC 1.1.1.1). Catalysed by S-(hydroxymethyl)glutathione dehydrogenase / alcohol dehydrogenase: adh5 (DFA_11040).
L-Leucine <=> 4-Methyl-2-oxopentanoate. L-Leucine + 2-Oxoglutarate <=> 4-Methyl-2-oxopentanoate + L-Glutamate (R01090, EC 2.6.1.42). Catalysed by branched-chain amino acid aminotransferase: bcaA.
Butanoyl-CoA <=> Crotonoyl-CoA. Butanoyl-CoA + FAD <=> FADH2 + Crotonoyl-CoA (R01175, EC 1.3.3.6). Catalysed by acyl-CoA oxidase: DFA_01761, DFA_03391, DFA_03589, DFA_03868, DFA_04766, DFA_05847, DFA_06573, DFA_06774, acoA; short-chain 2-methylacyl-CoA dehydrogenase: acadsb (DFA_08597).
beta-D-Glucose <=> beta-D-Glucose 6-phosphate. ATP + beta-D-Glucose <=> ADP + beta-D-Glucose 6-phosphate (R01600, EC 2.7.1.2). Catalysed by glucokinase: DFA_01476.
Apo-[acyl-carrier protein] <=> Acyl-carrier protein. CoA + Apo-[acyl-carrier protein] <=> Adenosine 3',5'-bisphosphate + Acyl-carrier protein (R01625, EC 2.7.8.7). Catalysed by holo-[acyl-carrier protein] synthase: DFA_01592.
alpha-D-Glucose <=> alpha-D-Glucose 6-phosphate. ATP + alpha-D-Glucose <=> ADP + alpha-D-Glucose 6-phosphate (R01786, EC 2.7.1.2). Catalysed by glucokinase: DFA_01476.
2-Hexaprenyl-3-methyl-5-hydroxy-6-methoxy-1,4-benzoquinone <=> Ubiquinone-6. 2-Hexaprenyl-3-methyl-5-hydroxy-6-methoxy-1,4-benzoquinone + S-Adenosyl-L-methionine <=> Ubiquinone-6 + S-Adenosyl-L-homocysteine (R02175, EC 2.1.1.64). Catalysed by polyprenyldihydroxybenzoate methyltransferase / 3-demethylubiquinol 3-O-methyltransferase: coq3.
N-Acetylornithine <=> N-Acetyl-L-glutamate 5-semialdehyde. N-Acetylornithine + 2-Oxoglutarate <=> N-Acetyl-L-glutamate 5-semialdehyde + L-Glutamate (R02283, EC 2.6.1.11). Catalysed by acetylornithine aminotransferase: argD (DFA_06383).
Prunasin <=> Mandelonitrile. Prunasin + H2O <=> Mandelonitrile + D-Glucose (R02558, EC 3.2.1.21). Catalysed by beta-glucosidase: gluA.
Prunasin <=> Amygdalin. Prunasin + D-Glucose <=> Amygdalin + H2O (R02985, EC 3.2.1.21). Catalysed by beta-glucosidase: gluA.
(S)-3-Hydroxybutanoyl-CoA <=> Crotonoyl-CoA. (S)-3-Hydroxybutanoyl-CoA <=> Crotonoyl-CoA + H2O (R03026, EC 4.2.1.17). Catalysed by enoyl-CoA hydratase: echs1 (DFA_05297), DFA_08632.
(S)-2-Methylbutanoyl-CoA <=> 2-Methylbut-2-enoyl-CoA. (S)-2-Methylbutanoyl-CoA + Acceptor <=> 2-Methylbut-2-enoyl-CoA + Reduced acceptor (R03172, EC 1.3.8.5). Catalysed by short-chain 2-methylacyl-CoA dehydrogenase: acadsb.
Links (S)-2-Methylbutanoyl-CoA and CoA. (S)-2-Methylbutanoyl-CoA + Enzyme N6-(dihydrolipoyl)lysine <=> CoA + [Dihydrolipoyllysine-residue (2-methylpropanoyl)transferase] S-(2-methylbutanoyl)dihydrolipoyllysine (R03174, EC 2.3.1.168). Catalysed by 2-oxoisovalerate dehydrogenase E2 component (dihydrolipoyl transacylase): bkdC (DFA_02597).
Lathosterol <=> 5alpha-Cholest-8-en-3beta-ol (R03353, EC 5.3.3.5). Catalysed by cholestenol Delta-isomerase: ebp.
5-Phosphoribosylamine <=> 5'-Phosphoribosylglycinamide. ATP + 5-Phosphoribosylamine + Glycine <=> ADP + Orthophosphate + 5'-Phosphoribosylglycinamide (R04144, EC 6.3.4.13). Catalysed by phosphoribosylamine--glycine ligase / phosphoribosylformylglycinamidine cyclo-ligase: purD (DFA_05064).
5'-Phosphoribosylglycinamide <=> 5'-Phosphoribosyl-N-formylglycinamide. 10-Formyltetrahydrofolate + 5'-Phosphoribosylglycinamide <=> Tetrahydrofolate + 5'-Phosphoribosyl-N-formylglycinamide (R04325, EC 2.1.2.2). Catalysed by phosphoribosylglycinamide formyltransferase: purN (DFA_02246).
5'-Phosphoribosyl-N-formylglycinamide <=> 2-(Formamido)-N1-(5'-phosphoribosyl)acetamidine. ATP + 5'-Phosphoribosyl-N-formylglycinamide + L-Glutamine + H2O <=> ADP + Orthophosphate + 2-(Formamido)-N1-(5'-phosphoribosyl)acetamidine + L-Glutamate (R04463, EC 6.3.5.3). Catalysed by phosphoribosylformylglycinamidine synthase: purL (DFA_09887).
2-(Formamido)-N1-(5'-phosphoribosyl)acetamidine <=> Aminoimidazole ribotide. ATP + 2-(Formamido)-N1-(5'-phosphoribosyl)acetamidine <=> ADP + Orthophosphate + Aminoimidazole ribotide (R04208, EC 6.3.3.1). Catalysed by phosphoribosylamine--glycine ligase / phosphoribosylformylglycinamidine cyclo-ligase: purD.
1-(5-Phospho-D-ribosyl)-5-amino-4-imidazolecarboxylate <=> Aminoimidazole ribotide. 1-(5-Phospho-D-ribosyl)-5-amino-4-imidazolecarboxylate <=> Aminoimidazole ribotide + CO2 (R04209, EC 4.1.1.21). Catalysed by phosphoribosylaminoimidazole carboxylase / phosphoribosylaminoimidazole-succinocarboxamide synthase: purC/E (DFA_08571).
1-(5-Phospho-D-ribosyl)-5-amino-4-imidazolecarboxylate <=> 1-(5'-Phosphoribosyl)-5-amino-4-(N-succinocarboxamide)-imidazole. ATP + 1-(5-Phospho-D-ribosyl)-5-amino-4-imidazolecarboxylate + L-Aspartate <=> ADP + Orthophosphate + 1-(5'-Phosphoribosyl)-5-amino-4-(N-succinocarboxamide)-imidazole (R04591, EC 6.3.2.6). Catalysed by phosphoribosylaminoimidazole carboxylase / phosphoribosylaminoimidazole-succinocarboxamide synthase: purC/E.
1-(5'-Phosphoribosyl)-5-amino-4-(N-succinocarboxamide)-imidazole <=> 1-(5'-Phosphoribosyl)-5-amino-4-imidazolecarboxamide. 1-(5'-Phosphoribosyl)-5-amino-4-(N-succinocarboxamide)-imidazole <=> Fumarate + 1-(5'-Phosphoribosyl)-5-amino-4-imidazolecarboxamide (R04559, EC 4.3.2.2). Catalysed by adenylosuccinate lyase: purB (DFA_08568).
1-(5'-Phosphoribosyl)-5-amino-4-imidazolecarboxamide <=> 1-(5'-Phosphoribosyl)-5-formamido-4-imidazolecarboxamide. 10-Formyltetrahydrofolate + 1-(5'-Phosphoribosyl)-5-amino-4-imidazolecarboxamide <=> Tetrahydrofolate + 1-(5'-Phosphoribosyl)-5-formamido-4-imidazolecarboxamide (R04560, EC 2.1.2.3). Catalysed by phosphoribosylaminoimidazolecarboxamide formyltransferase / IMP cyclohydrolase: purH.
(2S,3S)-3-Hydroxy-2-methylbutanoyl-CoA <=> 2-Methylbut-2-enoyl-CoA. (2S,3S)-3-Hydroxy-2-methylbutanoyl-CoA <=> 2-Methylbut-2-enoyl-CoA + H2O (R04204, EC 4.2.1.17). Catalysed by enoyl-CoA hydratase: echs1, DFA_08632.
Lathosterol <=> 7-Dehydrocholesterol. Lathosterol + 2 Ferrocytochrome b5 + Oxygen + 2 H+ <=> 7-Dehydrocholesterol + 2 Ferricytochrome b5 + 2 H2O (R07215, EC 1.14.19.20). Catalysed by Delta7-sterol 5-desaturase: DFA_02096.
1,7-Dimethylxanthine <=> 1,7-Dimethyluric acid. 1,7-Dimethylxanthine + Oxygen + H2O <=> 1,7-Dimethyluric acid + Hydrogen peroxide (R07977, EC 1.17.3.2). Catalysed by xanthine dehydrogenase/oxidase: xdh (DFA_00340).
Very-long-chain (3R)-3-hydroxyacyl-CoA <=> Very-long-chain 3-oxoacyl-CoA. Very-long-chain (3R)-3-hydroxyacyl-CoA + NADP+ <=> Very-long-chain 3-oxoacyl-CoA + NADPH + H+ (R10826, EC 1.1.1.330). Catalysed by 17beta-estradiol 17-dehydrogenase / very-long-chain 3-oxoacyl-CoA reductase: DFA_11026.
Very-long-chain (3R)-3-hydroxyacyl-CoA <=> Very-long-chain trans-2,3-dehydroacyl-CoA. Very-long-chain (3R)-3-hydroxyacyl-CoA <=> Very-long-chain trans-2,3-dehydroacyl-CoA + H2O (R10827, EC 4.2.1.134). Catalysed by very-long-chain (3R)-3-hydroxyacyl-CoA dehydratase: DFA_06437, DFA_07051.
Very-long-chain trans-2,3-dehydroacyl-CoA <=> Very-long-chain acyl-CoA. Very-long-chain acyl-CoA + NADP+ <=> Very-long-chain trans-2,3-dehydroacyl-CoA + NADPH + H+ (R10828, EC 1.3.1.93). Catalysed by very-long-chain enoyl-CoA reductase: gpsn2 (DFA_02956).
UDP-glucose <=> D-Glucose 1-phosphate. UTP + D-Glucose 1-phosphate <=> Diphosphate + UDP-glucose (R00289, EC 2.7.7.9). Catalysed by UTP--glucose-1-phosphate uridylyltransferase: uppA (DFA_02452), ugpB (DFA_07067).
UDP-glucose <=> Amylose. UDP-glucose + Amylose <=> UDP + Amylose (R00292, EC 2.4.1.11). Catalysed by glycogen synthase: glcS (DFA_00663).
D-Fructose <=> D-Fructose 6-phosphate. ATP + D-Fructose <=> ADP + D-Fructose 6-phosphate (R00760, EC 2.7.1.4). Catalysed by fructokinase: DFA_05366.
Sucrose <=> D-Fructose. Sucrose + H2O <=> D-Fructose + D-Glucose (R00801, EC 3.2.1.20). Catalysed by lysosomal alpha-glucosidase: DFA_08363, gaa (DFA_12194).
UDP-glucose <=> alpha,alpha'-Trehalose 6-phosphate. UDP-glucose + alpha-D-Glucose 6-phosphate <=> UDP + alpha,alpha'-Trehalose 6-phosphate (R02737, EC 2.4.1.15). Catalysed by trehalose 6-phosphate synthase/phosphatase: tpsB (DFA_03039), tpsA (DFA_03630), DFA_05635.
alpha,alpha'-Trehalose 6-phosphate <=> alpha,alpha-Trehalose. alpha,alpha'-Trehalose 6-phosphate + H2O <=> alpha,alpha-Trehalose + Orthophosphate (R02778, EC 3.1.3.12). Catalysed by trehalose 6-phosphate synthase/phosphatase: tpsB, tpsA, DFA_05635.
(S)-3-Methyl-2-oxopentanoic acid + Enzyme N6-(lipoyl)lysine <=> [Dihydrolipoyllysine-residue (2-methylpropanoyl)transferase] S-(2-methylbutanoyl)dihydrolipoyllysine + CO2 (R04225, EC 1.2.4.4). Catalysed by 2-oxoisovalerate dehydrogenase E1 component subunit alpha: bkdA (DFA_07500); 2-oxoisovalerate dehydrogenase E1 component subunit beta: bkdB (DFA_02206).
Episterol + 2 Ferrocytochrome b5 + Oxygen + 2 H+ <=> 5,7,24(28)-Ergostatrienol + 2 Ferricytochrome b5 + 2 H2O (R07505). Catalysed by Delta7-sterol 5-desaturase: DFA_02096.
Enzyme N6-(dihydrolipoyl)lysine + NAD+ <=> Enzyme N6-(lipoyl)lysine + NADH + H+ (R07618, EC 1.8.1.4). Catalysed by dihydrolipoyl dehydrogenase: lpd, DFA_06299.

Modules complete in this genome
C10-C20 isoprenoid biosynthesis, non-plant eukaryotes (M00367)
Glyoxylate cycle (M00012)
Threonine biosynthesis, aspartate => homoserine => threonine (M00018)
C5 isoprenoid biosynthesis, mevalonate pathway (M00095)

Related pathways
Glycolysis / Gluconeogenesis; Citrate cycle (TCA cycle); Pentose phosphate pathway; Ascorbate and aldarate metabolism; Steroid biosynthesis; Ubiquinone and other terpenoid-quinone biosynthesis; Arginine biosynthesis; Purine metabolism; Caffeine metabolism; Alanine, aspartate and glutamate metabolism; Glycine, serine and threonine metabolism; Monobactam biosynthesis; Cysteine and methionine metabolism; Valine, leucine and isoleucine degradation; Valine, leucine and isoleucine biosynthesis; Lysine biosynthesis; Histidine metabolism; Tryptophan metabolism; Phenylalanine, tyrosine and tryptophan biosynthesis; Phosphonate and phosphinate metabolism; Cyanoamino acid metabolism; Starch and sucrose metabolism; Glycerophospholipid metabolism; alpha-Linolenic acid metabolism; Glyoxylate and dicarboxylate metabolism; Butanoate metabolism; Riboflavin metabolism; Pantothenate and CoA biosynthesis; Porphyrin metabolism; Terpenoid backbone biosynthesis; Biosynthesis of various plant secondary metabolites
